AU1 (SystemsBioinformatics/pub-data): map00330
Organism: Lactiplantibacillus plantarum WCFS1
16 reactions and 16 genes.

- 1-Pyrroline-5-carboxylate + NAD+ + 2 H2O -> H+ + L-Glutamate + NADH in the cytosol. 1-pyrroline-5-carboxylate dehydrogenase (EC 1.2.1.88, 1.5.1.12), encoded by lp_3092.
- L-Glutamate + ATP C10H12N5O13P3 -> ADP C10H12N5O10P2 + L-Glutamate 5-phosphate in the cytosol. Glutamate 5-kinase (EC 2.7.2.11), encoded by lp_0016.
- NADH + H+ + L-Glutamate 5-phosphate -> Phosphate + NAD+ + L-Glutamate 5-semialdehyde in the cytosol. Glutamate 5 semialdehyde dehydrogenase (EC 1.2.1.41), encoded by lp_0017.
- H+ + L-Glutamate 5-phosphate + NADPH -> NADP+ + Phosphate + L-Glutamate 5-semialdehyde in the cytosol. Glutamate-5-semialdehyde dehydrogenase (EC 1.2.1.41), encoded by lp_0017.
- 2-Oxoglutarate + L-Aspartate <-> L-Glutamate + Oxaloacetate in the cytosol. Aspartate transaminase (EC 2.6.1.1), encoded by (lp_1280) or (lp_0874) or (lp_2684) or (lp_1739) or (lp_0339) or (lp_2057).
- NADPH + 1-Pyrroline-5-carboxylate + 2 H+ -> L-Proline + NADP+ in the cytosol. Pyrroline-5-carboxylate reductase (EC 1.5.1.2), encoded by lp_0561.
- H2O + NAD+ + D-Glyceraldehyde <-> 2 H+ + (R)-Glycerate + NADH in the cytosol. D-Glyceraldehyde dehydrogenase (EC 1.2.1.3), encoded by (lp_0047) or (lp_3092).
- H2O + Cys Gly C5H10N2O3S -> L-Cysteine + Glycine in the cytosol. Alanyl aminopeptidase (cys-gly) (EC 3.4.11.1, 3.4.11.2, 3.4.11.23), encoded by lp_0937.
- H+ + H2O + Cytosine -> Ammonium + Uracil in the cytosol. Cytosine deaminase (EC 3.5.4.1), encoded by lp_0696.
- 2-Oxoglutarate + Ornithine -> L-Glutamate 5-semialdehyde + L-Glutamate in the cytosol. Ornithine transaminase (EC 2.6.1.13), encoded by lp_0531.
- 2-Oxoglutarate + Putrescine -> 4-Aminobutanal + L-Glutamate in the cytosol. Putrescine Transaminase (EC 2.6.1.29, 2.6.1.82), encoded by lp_1721.
- NAD+ + H2O + 4-Aminobutanal -> 2 H+ + 4-Aminobutanoate + NADH in the cytosol. Aminobutyraldehyde dehydrogenase (EC 1.2.1.-, 1.2.1.19, 1.2.1.3), encoded by (lp_0047) or (lp_3092).
- H2O + 5-Methylcytosine + H+ <-> Ammonium + Thymine C5H6N2O2 in the cytosol. 5-Methylcytosine aminohydrolase (EC 3.5.4.1), encoded by lp_0696.
- Spermidine + Acetyl-CoA -> CoA + H+ + N1-Acetylspermidine in the cytosol. Spermidine acetyltransferase (EC 2.3.1.57), encoded by lp_3252.
- Spermidine + Acetyl-CoA -> N8-Acetylspermidine + H+ + CoA in the cytosol. Spermidine acetyltransferase (N8) (EC 2.3.1.57, 2.6.1.29), encoded by lp_3252.
- NADH + 1-Pyrroline-5-carboxylate + 2 H+ -> L-Proline + NAD+ in the cytosol. Pyrroline-5-carboxylate reductase(nadh) (EC 1.5.1.2, 1.5.99.8), encoded by lp_0561.